Path2Models BMID000000141707: Retinol metabolism
Organism: Psychrobacter arcticus (strain DSM 17307 / 273-4)
3 reactions and 4 genes.
The model assigns no subsystems; reactions are grouped by the KEGG pathway of their KEGG reaction, so a group may be only a fragment of its pathway. Arrows are two-way because the pipeline did not curate directions.

reaction | equation | compartment | EC | gene rule | PMID
MNXR4592_i: retinol:NAD+ oxidoreductase | H(+) + NADH(2-) + retinal <=> all-trans-retinol + NAD(+) | intracellular | 1.1.1.1, 1.1.1.105 | Psyc_0011 or Psyc_1042 or Psyc_1671 | -
MNXR4593_i: retinol: NADP+ oxidoreductase | H(+) + retinal + NADPH <=> all-trans-retinol + NADP(+) | intracellular | 1.1.1.-, 1.1.1.105, 1.1.1.300 | Psyc_0011 or Psyc_1042 or Psyc_1671 | -
MNXR6164_i: retinyl-palmitate palmitohydrolase | H2O + all-trans-retinyl palmitate <=> H(+) + palmitate + all-trans-retinol | intracellular | 3.1.1.-, 3.1.1.1, 3.1.1.13, 3.1.1.21, 3.1.1.3, 3.1.1.64 | MetaCyc_GI3A_1490_MONOMER | -